Monobactam biosynthesis - Escherichia coli O6:K2:H1 CFT073 (UPEC)
KEGG pathway ecc00261
Organism: Escherichia coli O6:K2:H1 CFT073 (UPEC) (Prokaryotes > Bacteria > Enterobacteria > Escherichia)
The steps and any description are KEGG's general ones. This genome's genes are matched to them by orthology.
Class: Metabolism > Biosynthesis of other secondary metabolites

## Reactions
- L-Aspartate => 4-Phospho-L-aspartate. ATP + L-Aspartate <=> ADP + 4-Phospho-L-aspartate (R00480, EC 2.7.2.4). Catalysed by aspartate kinase: lysC (c4990); bifunctional aspartokinase / homoserine dehydrogenase 1: thrA (c0003); bifunctional aspartokinase / homoserine dehydrogenase 2: metL (c4893).
- Sulfate => Adenylyl sulfate. ATP + Sulfate <=> Diphosphate + Adenylyl sulfate (R00529, EC 2.7.7.4). Catalysed by sulfate adenylyltransferase subunit 1: cysN (c3318); sulfate adenylyltransferase subunit 2: cysD (c3319).
- Pyruvate + L-Aspartate 4-semialdehyde => (2S,4S)-4-Hydroxy-2,3,4,5-tetrahydrodipicolinate. L-Aspartate 4-semialdehyde + Pyruvate <=> (2S,4S)-4-Hydroxy-2,3,4,5-tetrahydrodipicolinate + H2O (R10147, EC 4.3.3.7). Catalysed by 4-hydroxy-tetrahydrodipicolinate synthase: c0761, dapA (c3006).
- (2S,4S)-4-Hydroxy-2,3,4,5-tetrahydrodipicolinate => 2,3,4,5-Tetrahydrodipicolinate. 2,3,4,5-Tetrahydrodipicolinate + NAD+ + H2O <=> (2S,4S)-4-Hydroxy-2,3,4,5-tetrahydrodipicolinate + NADH + H+ (R04198, EC 1.17.1.8). Catalysed by 4-hydroxy-tetrahydrodipicolinate reductase: dapB (c0037).
- (2S,4S)-4-Hydroxy-2,3,4,5-tetrahydrodipicolinate => 2,3,4,5-Tetrahydrodipicolinate. 2,3,4,5-Tetrahydrodipicolinate + NADP+ + H2O <=> (2S,4S)-4-Hydroxy-2,3,4,5-tetrahydrodipicolinate + NADPH + H+ (R04199, EC 1.17.1.8). Catalysed by 4-hydroxy-tetrahydrodipicolinate reductase: dapB.

## Other genes on the map
- asd (c4220): Aspartate-semialdehyde dehydrogenase [K00133; EC 1.2.1.11]
